Path2Models BMID000000142238: Glycerophospholipid metabolism
Organism: Chlamydia psittaci 08DC60
9 reactions and 10 genes.
The model assigns no subsystems; reactions are grouped by the KEGG pathway of their KEGG reaction, so a group may be only a fragment of its pathway. Arrows are two-way because the pipeline did not curate directions.

1. CDP-diacylglycerol:L-serine 3-phosphatidyltransferase (MNXR58187_i), EC 2.7.8.8
   H(+) + CMP + 3-sn-phosphatidyl-L-serine ⇌ a CDP-diacylglycerol + L-serine  (intracellular)
   Genes: CPS0D_0844
   KEGG R01800

2. CTP:phosphatidate cytidyltransferase (MNXR5890_i), EC 2.7.7.41
   H(+) + diphosphate(3-) + a CDP-diacylglycerol ⇌ H(+) + a 1,2-diacylglycerol-3-phosphate + CTP(3-)  (intracellular)
   Genes: CPS0D_0198
   KEGG R01799

3. acyl-CoA:1-acyl-sn-glycerol-3-phosphate 2-O-acyltransferase (MNXR7806_i), EC 2.3.1.51
   a 1,2-diacylglycerol-3-phosphate + CoA ⇌ 1-acyl-sn-glycerol 3-phosphate + acyl-CoA  (intracellular)
   Genes: CPS0D_0195 or CPS0D_0910
   KEGG R02241

4. acyl-CoA:sn-glycerol-3-phosphate 1-O-acyltransferase (MNXR6027_i), EC 2.3.1.15
   CoA + 1-acyl-sn-glycerol 3-phosphate ⇌ acyl-CoA + sn-glycerol 3-phosphate(2-)  (intracellular)
   Genes: CPS0D_0873 or CPS0D_0877
   KEGG R00851

5. sn-Glycerol-3-phosphate:NAD+ 2-oxidoreductase (MNXR2438_i), EC 1.1.1.261, 1.1.1.8, 1.1.1.94
   H(+) + NADH(2-) + glycerone phosphate ⇌ sn-glycerol 3-phosphate(2-) + NAD(+)  (intracellular)
   Genes: CPS0D_0984
   KEGG R00842

6. sn-Glycerol-3-phosphate:NADP+ 2-oxidoreductase (MNXR2439_i), EC 1.1.1.261, 1.1.1.94
   H(+) + NADPH + glycerone phosphate ⇌ NADP(+) + sn-glycerol 3-phosphate(2-)  (intracellular)
   Genes: CPS0D_0984
   KEGG R00844

7. CDP-diacylglycerol:sn-glycerol-3-phosphate 3-phosphatidyltransferase (MNXR1099_i), EC 2.7.8.5
   H(+) + CMP + 3-(3-sn-phosphatidyl)-sn-glycerol 1-phosphate ⇌ a CDP-diacylglycerol + sn-glycerol 3-phosphate(2-)  (intracellular)
   Genes: CPS0D_0141 or CPS0D_0889
   KEGG R01801

8. L-1-phosphatidylethanolamine:L-serine phosphatidyltransferase (MNXR57369_i), EC 2.7.8.29
   ethanolamine + 3-sn-phosphatidyl-L-serine ⇌ sn-glycero-3-phosphoethanolamine zwitterion + L-serine  (intracellular)
   Genes: CPS0D_1000
   KEGG R07376

9. Phsophatidyl-L-serine carboxy-lyase (MNXR56304_i), EC 4.1.1.65
   H(+) + 3-sn-phosphatidyl-L-serine ⇌ CO(2) + sn-glycero-3-phosphoethanolamine zwitterion  (intracellular)
   Genes: CPS0D_1000
   KEGG R02055

Genes: CPS0D_0844, CPS0D_0195, CPS0D_0910, CPS0D_0873, CPS0D_0877, CPS0D_0984, CPS0D_0198, CPS0D_1000, CPS0D_0141, CPS0D_0889